N10-formyl-tetrahydrofolate biosynthesis in an organism or community that the file does not name
Subsystem of output_orthofinder_from_CFT073 (PaulineGHG/aucomana), a genome-scale metabolic model of an organism or community that the file does not name. It holds 5 reactions and 5 genes.

reaction | equation | compartment | EC | gene rule | PMID
5-methyltetrahydrofolate--homocysteine methyltransferase | L-homocysteine + a 5-methyltetrahydrofolate -> L-methionine + a tetrahydrofolate | cytosol | - | SF4085 | -
Glycine cleavage system H protein | glycine + a tetrahydrofolate + NAD+ <-> a 5,10-methylenetetrahydrofolate + ammonium + CO2 + NADH | cytosol | - | SF2890 | -
Serine hydroxymethyltransferase | L-serine + a tetrahydrofolate <-> a 5,10-methylenetetrahydrofolate + glycine + H2O | cytosol | - | SF2598 | -
Thymidylate synthase | a 5,10-methylenetetrahydrofolate + dUMP -> dTMP + a 7,8-dihydrofolate | cytosol | - | SF2837 | -
Dihydrofolate reductase | a 7,8-dihydrofolate + NADPH + H+ -> a tetrahydrofolate + NADP+ | cytosol | - | SF0045 | -